Pyrimidine metabolism in Mycoplasmoides pneumoniae M129
Subsystem of Mycoplasma_pneumoniae_M129_SEED_model (dengxiao01/model_contorl), a genome-scale metabolic model of Mycoplasmoides pneumoniae M129. It holds 6 reactions and 6 genes.
The model file names no subsystems; reactions are grouped by the subsystem or pathway that their identifiers have in BiGG, VMH, KEGG or MetaCyc, so a group may be only a fragment of its pathway.

reaction | equation | compartment | EC | gene rule | PMID
mnxr146329c3 | CDP + Thioredoxin → dCDP + trdox + H2O | cytoplasm | 1.17.4.1 | peg.322 and peg.323 and peg.324 | -
mnxr146530c3 | NADP(+) + Thioredoxin ⇌ trdox + NADPH | cytoplasm | 1.6.4.5, 1.8.1.9 | peg.240 | -
mnxr146335c3 | UDP + Thioredoxin → dUDP + trdox + H2O | cytoplasm | 1.17.4.1 | peg.322 and peg.323 and peg.324 | -
mnxr146349c3 | CTP + Thioredoxin → dCTP + trdox + H2O | cytoplasm | 1.17.4.2 | - | -
mnxr189682c3 | CMP + IDP + H(+) ⇌ ITP + cytidine | cytoplasm | 2.7.1.48 | peg.476 | -
mnxr189906c3 | uridine + ITP ⇌ IDP + UMP + H(+) | cytoplasm | 2.7.1.48 | peg.562 | -

Genes: peg.322, peg.323, peg.324, peg.240, peg.476, peg.562